Cardiolipin Biosynthesis CL(10:0/i-15:0/17:0/a-25:0) (SMP0181418, PW183110)

Organism: Homo sapiens
Category: Metabolic

Summary:
Cardiolipin (CL) is an important component of the inner mitochondrial membrane where it constitutes about 20% of the total lipid composition. It is essential for the optimal function of numerous enzymes that are involved in mitochondrial energy metabolism (Wikipedia). Cardiolipin biosynthesis occurs mainly in the mitochondria, but there also exists an alternative synthesis route for CDP-diacylglycerol that takes place in the endoplasmic reticulum. This second route may supplement this pathway. All membrane-localized enzymes are coloured dark green in the image. First, dihydroxyacetone phosphate (or glycerone phosphate) from glycolysis is used by the cytosolic enzyme glycerol-3-phosphate dehydrogenase [NAD(+)] to synthesize sn-glycerol 3-phosphate. Second, the mitochondrial outer membrane enzyme glycerol-3-phosphate acyltransferase esterifies an acyl-group to the sn-1 position of sn-glycerol 3-phosphate to form 1-acyl-sn-glycerol 3-phosphate (lysophosphatidic acid or LPA). Third, the enzyme 1-acyl-sn-glycerol-3-phosphate acyltransferase converts LPA into phosphatidic acid (PA or 1,2-diacyl-sn-glycerol 3-phosphate) by esterifying an acyl-group to the sn-2 position of the glycerol backbone. PA is then transferred to the inner mitochondrial membrane to continue cardiolipin synthesis. Fourth, magnesium-dependent phosphatidate cytidylyltransferase catalyzes the conversion of PA into CDP-diacylglycerol. Fifth, CDP-diacylglycerol--glycerol-3-phosphate 3-phosphatidyltransferase synthesizes phosphatidylglycerophosphate (PGP). Sixth, phosphatidylglycerophosphatase and protein-tyrosine phosphatase dephosphorylates PGP to form phosphatidylglycerol (PG). Last, cardiolipin synthase catalyzes the synthesis of cardiolipin by transferring a phosphatidyl group from a second CDP-diacylglycerol to PG. It requires a divalent metal cation cofactor.

References:
PMID 16678169, PMID 21173190, PMID 22409430, PMID 18238778, PMID 24549054, PMID 7772607, PMID 14702039, PMID 17974005